AGORA2 Actinobacillus pleuropneumoniae serovar 2 str 4226: Valine, leucine, and isoleucine metabolism
Organism: Actinobacillus pleuropneumoniae serovar 2 str 4226
28 reactions and 26 genes.

- L-leucine ⇌ (3R)-beta-Leucine in the cytosol. (2S)-alpha-Leucine 2,3-aminomutase, encoded by WP_005601507.1 or APP2_RS10455.
- (R)-2,3-Dihydroxy-3-methylbutanoate → 3-methyl-2-oxobutanoate + H2O in the cytosol. dihydroxy-acid dehydratase (2,3-dihydroxy-3-methylbutanoate) (EC 4.2.1.9), encoded by 754254.4.248.peg.
- 3-Carboxy-3-hydroxy-4-methylpentanoate + CoA + H+ ⇌ 3-methyl-2-oxobutanoate + Acetyl-CoA + H2O in the cytosol. 3-methyl-2-oxobutanoate synthase (EC 2.3.3.13, 4.1.3.12), encoded by 754254.4.990.peg.
- 2-Oxoglutarate + L-valine ⇌ 3-methyl-2-oxobutanoate + L-glutamate in the cytosol. Valine Transaminase (EC 2.6.1.42, 2.6.1.6), encoded by 754254.4.223_18.peg.
- 2-Oxoglutarate + L-isoleucine ⇌ 3-methyl-2-oxopentanoate + L-glutamate in the cytosol. Isoleucine Transaminase (EC 2.6.1.42), encoded by 754254.4.223_18.peg.
- 3-methyl-2-oxopentanoate + CoA + NAD+ → 2-methylbutanoyl-CoA(4-) + CO2 + NADH in the cytosol. 2-oxoisovalerate dehydrogenase (acylating; 3-methyl-2-oxopentanoate) (EC 1.2.1.25), no gene assigned.
- 2-Oxoglutarate + L-leucine ⇌ 4-methyl-2-oxopentanoate + L-glutamate in the cytosol. Leucine Transaminase (EC 2.6.1.42, 2.6.1.6, 2.6.1.67), encoded by 754254.4.223_18.peg.
- 4-methyl-2-oxopentanoate + CoA + NAD+ ⇌ CO2 + Isovaleryl-CoA + NADH in the cytosol. 2-oxoisovalerate dehydrogenase (acylating; 4-methyl-2-oxopentaoate) (EC 1.2.1.25), no gene assigned.
- 3-hydroxy-2-methylpropanoate + NAD+ → 2-methyl-3-oxopropanoate + H+ + NADH in the cytosol. 3 hydroxyisobutyrate dehydrogenase (EC 1.1.1.31), encoded by APP2_RS03025 or APP2_RS06270 or APP2_RS03025.
- D-erythro-3-Methylmalate + NAD+ → 2-Oxobutanoate + CO2 + NADH in the cytosol. (2R,3S)-3-methylmalate:NAD+ oxidoreductase, encoded by 754254.4.1031.peg.
- 2-Oxobutanoate + Hydroxy ethyl Thiamin diphosphate ⇌ (S)-2-Aceto-2-hydroxybutanoate + Thiamine diphosphate in the cytosol. (S)-2-Aceto-2-hydroxybutanoate pyruvate-lyase (carboxylating) (EC 2.2.1.6), encoded by 754254.4.249_7.peg or 754254.4.250_6.peg or 754254.4.695_7.peg or 754254.4.696_6.peg.
- (S)-2-Aceto-2-hydroxybutanoate ⇌ (R)-3-Hydroxy-3-methyl-2-oxopentanoate in the cytosol. (S)-2-Aceto-2-hydroxybutanoate isomerase (EC 1.1.1.86, 5.4.99.3), encoded by (WP_005602730.1 or APP2_RS05600) or (WP_005602730.1 or APP2_RS05600).
- (R)-2,3-Dihydroxy-3-methylpentanoate + NADP+ ⇌ (R)-3-Hydroxy-3-methyl-2-oxopentanoate + H+ + NADPH in the cytosol. (R)-2,3-Dihydroxy-3-methylpentanoate:NADP+ oxidoreductase (EC 1.1.1.86), encoded by (APP2_RS05600 or WP_005602730.1) or (WP_005602730.1 or APP2_RS05600).
- (S)-2-Aceto-2-hydroxybutanoate + H+ + NADPH ⇌ (R)-2,3-Dihydroxy-3-methylpentanoate + NADP+ in the cytosol. ketol-acid reductoisomerase (2-Acetolactate) (EC 1.1.1.86), encoded by 754254.4.1120.peg.
- (R)-2,3-Dihydroxy-3-methylpentanoate → 3-methyl-2-oxopentanoate + H2O in the cytosol. Dihydroxy-acid dehydratase (2,3-dihydroxy-3-methylpentanoate) (EC 4.2.1.9), encoded by 754254.4.248.peg.
- H+ + Pyruvate + Thiamine diphosphate → CO2 + Hydroxy ethyl Thiamin diphosphate in the cytosol. pyruvatethiamin diphosphate acetaldehydetransferase (EC 2.2.1.6), encoded by ((ilvN or APP2_RS03505 or APP2_RS01250) and (APP2_RS01255 or APP2_RS03510)) or APP2_RS03250 or (WP_005600082.1 or DRF63_RS03870).
- (S)-2-Acetolactate + Thiamine diphosphate ⇌ Hydroxy ethyl Thiamin diphosphate + Pyruvate in the cytosol. 2-Acetolactate pyruvate-lyase (carboxylating) (EC 2.2.1.6), encoded by 754254.4.249_7.peg or 754254.4.250_6.peg or 754254.4.695_7.peg or 754254.4.696_6.peg.
- H+ + 2 Pyruvate → (S)-2-Acetolactate + CO2 in the cytosol. acetolactate synthase (EC 2.2.1.6), encoded by WP_005600082.1 or DRF63_RS03870.
- (S)-2-Acetolactate ⇌ 2-Oxo-3-hydroxyisovalerate in the cytosol. (S)-2-Acetolactate isomerase (EC 5.4.99.3, 1.1.1.86), encoded by 754254.4.1120.peg.
- (R)-2,3-Dihydroxy-3-methylbutanoate + NADP+ ⇌ 2-Oxo-3-hydroxyisovalerate + H+ + NADPH in the cytosol. ketol-acid reductoisomerase (2,3-dihydroxy-3-methylbutanoate) (EC 1.1.1.86), encoded by 754254.4.1120.peg.
- (R)-2,3-Dihydroxy-3-methylbutanoate + NADP+ ⇌ (S)-2-Acetolactate + H+ + NADPH in the cytosol. ketol-acid reductoisomerase (2,3-dihydroxy-3-methylbutanoate) (EC 1.1.1.86), encoded by 754254.4.1120.peg.
- S-Acetyldihydrolipoamide + Thiamine diphosphate → Hydroxy ethyl Thiamin diphosphate + lipoamide in the cytosol. Lipoamide synthase (EC 1.2.4.1), encoded by APP2_RS03250.
- 3-Carboxy-2-hydroxy-4-methylpentanoate + NAD+ ⇌ 3-Carboxy-4-methyl-2-oxopentanoate + H+ + NADH in the cytosol. 3-isopropylmalate dehydrogenase (EC 1.1.1.85), encoded by 754254.4.1031.peg.
- 3-Carboxy-4-methyl-2-oxopentanoate + H+ → 4-methyl-2-oxopentanoate + CO2 in the cytosol. 2-Oxo-4-methyl-3-carboxypentanoate decarboxylation (EC 1.1.1.85), no gene assigned.
- 3-Carboxy-2-hydroxy-4-methylpentanoate ⇌ 2-Isopropylmaleate + H2O in the cytosol. 3-isopropylmalate dehydratase (EC 4.2.1.33), encoded by 754254.4.291_16.peg or 754254.4.292_15.peg.
- 2-Isopropylmaleate + H2O ⇌ 3-Carboxy-3-hydroxy-4-methylpentanoate in the cytosol. 2-isopropylmalate hydratase (EC 4.2.1.33), encoded by 754254.4.291_16.peg or 754254.4.292_15.peg.
- 2-methylacetoacetyl-CoA(4-) + CoA → Acetyl-CoA + Propanoyl-CoA in the cytosol. 2-Methylacetyl-CoA thiolase (EC 2.3.1.16), encoded by APP2_RS06265.
- L-erythro-3-Methylmalyl-CoA ⇌ H2O + H+ + Mesaconyl-CoA in the cytosol. (2R,3S)-2-methylmalyl-CoA hydro-lyase (2-methylfumaryl-CoA-forming), encoded by APP2_RS06270.